Cardiolipin Biosynthesis CL(18:1(11Z)/18:1(9Z)/18:1(9Z)/18:1(11Z)) (SMP0078813, PW079829)

Organism: Bos taurus
Category: Metabolite Pathway / Metabolic
Propagated by homology from SMP0028615

Summary
Cardiolipin (CL) is an important component of the inner mitochondrial membrane where it constitutes about 20% of the total lipid composition. It is essential for the optimal function of numerous enzymes that are involved in mitochondrial energy metabolism. (Wikipedia) Cardiolipin biosynthesis occurs mainly in the mitochondria, but there also exists an alternative synthesis route for CDP-diacylglycerol that takes place in the endoplasmic reticulum. This second route may supplement this pathway. All membrane-localized enzymes are coloured dark green in the image. First, dihydroxyacetone phosphate (or glycerone phosphate) from glycolysis is used by the cytosolic enzyme glycerol-3-phosphate dehydrogenase [NAD(+)] to synthesize sn-glycerol 3-phosphate. Second, the mitochondrial outer membrane enzyme glycerol-3-phosphate acyltransferase esterifies an acyl-group to the sn-1 position of sn-glycerol 3-phosphate to form 1-acyl-sn-glycerol 3-phosphate (lysophosphatidic acid or LPA). Third, the enzyme 1-acyl-sn-glycerol-3-phosphate acyltransferase converts LPA into phosphatidic acid (PA or 1,2-diacyl-sn-glycerol 3-phosphate) by esterifying an acyl-group to the sn-2 position of the glycerol backbone. PA is then transferred to the inner mitochondrial membrane to continue cardiolipin synthesis. Fourth, magnesium-dependent phosphatidate cytidylyltransferase catalyzes the conversion of PA into CDP-diacylglycerol. Fifth, CDP-diacylglycerol--glycerol-3-phosphate 3-phosphatidyltransferase synthesizes phosphatidylglycerophosphate (PGP). Sixth, phosphatidylglycerophosphatase and protein-tyrosine phosphatase dephosphorylates PGP to form phosphatidylglycerol (PG). Last, cardiolipin synthase catalyzes the synthesis of cardiolipin by transferring a phosphatidyl group from a second CDP-diacylglycerol to PG. It requires a divalent metal cation cofactor.

Steps
1. NADH + Dihydroxyacetone phosphate + Hydrogen Ion => NAD + Glycerol 3-phosphate; enzyme: Glycerol-3-phosphate dehydrogenase [NAD(+)], cytoplasmic (GPD1)
2. Glycerol 3-phosphate + cis-Vaccenoyl-CoA => Coenzyme A + LPA(18:1(11Z)/0:0); enzyme: Dihydroxyacetone phosphate acyltransferase (GNPAT)
3. Oleoyl-CoA + LPA(18:1(11Z)/0:0) => Coenzyme A + PA(18:1(11Z)/18:1(9Z)); enzyme: 1-acyl-sn-glycerol-3-phosphate acyltransferase delta (AGPAT4)
4. Transport: PA(18:1(11Z)/18:1(9Z)) [Mitochondrial Outer Membrane] => PA(18:1(11Z)/18:1(9Z)) [Mitochondrial Inner Membrane]
5. Cytidine triphosphate + PA(18:1(11Z)/18:1(9Z)) => CDP-DG(18:1(11Z)/18:1(9Z)) + Pyrophosphate; enzyme: Phosphatidate cytidylyltransferase 2 (CDS2); EC 2.7.7.41
6. CDP-DG(18:1(11Z)/18:1(9Z)) + Glycerol 3-phosphate => Cytidine monophosphate + PGP(18:1(11Z)/18:1(9Z)); enzyme: CDP-diacylglycerol--glycerol-3-phosphate 3-phosphatidyltransferase, mitochondrial (PGS1); EC 2.7.8.5
7. PGP(18:1(11Z)/18:1(9Z)) + Water => PG(18:1(11Z)/18:1(9Z)) + Phosphate; enzyme: Protein tyrosine phosphatase, mitochondrial 1 (PTPMT1)
8. CDP-DG(18:1(9Z)/18:1(11Z)) + PG(18:1(11Z)/18:1(9Z)) => Cytidine monophosphate + CL(18:1(11Z)/18:1(9Z)/18:1(9Z)/18:1(11Z)); enzyme: CRLS1 protein (CRLS1)

Linked pathways
Glycolysis via Dihydroxyacetone phosphate

Proteins
Glycerol-3-phosphate dehydrogenase [NAD(+)], cytoplasmic (GPD1, Q5EA88); Phosphatidate cytidylyltransferase 2 (CDS2, A0JNC1); Dihydroxyacetone phosphate acyltransferase (GNPAT, A4IF87); CDP-diacylglycerol--glycerol-3-phosphate 3-phosphatidyltransferase, mitochondrial (PGS1, Q2KJ28); CRLS1 protein (CRLS1, A5PJS7); Protein tyrosine phosphatase, mitochondrial 1 (PTPMT1, Q2NKZ7); 1-acyl-sn-glycerol-3-phosphate acyltransferase delta (AGPAT4, Q5E9R2)

Metabolites
CDP-DG(18:1(11Z)/18:1(9Z)); CDP-DG(18:1(9Z)/18:1(11Z)); CL(18:1(11Z)/18:1(9Z)/18:1(9Z)/18:1(11Z)); Coenzyme A; Cytidine monophosphate; Cytidine triphosphate; Dihydroxyacetone phosphate; Glycerol 3-phosphate; Hydrogen Ion; LPA(18:1(11Z)/0:0); NAD; NADH; Oleoyl-CoA; PA(18:1(11Z)/18:1(9Z)); PG(18:1(11Z)/18:1(9Z)); PGP(18:1(11Z)/18:1(9Z)); Phosphate; Pyrophosphate; Water; cis-Vaccenoyl-CoA

References
PMID 22409430, PMID 16305752, PMID 19393038